One subsystem of filtered-Reactions.tbl (DriesClose/Validation-PaRMMoSaHN), a genome-scale metabolic model of an organism or community that the file does not name: 5 reactions and 3 genes.

1. Raffinose fructohydrolase, EC 3.2.1.26
   H2O + Melitose → D-Fructose + Melibiose  (cytosol)
   Genes: BPNJPA_04105 or BPNJPA_11540 or BPNJPA_13030

2. Stachyose fructohydrolase, EC 3.2.1.26
   H2O + Stachyose → D-Fructose + Manninotriose  (cytosol)
   Genes: BPNJPA_04105 or BPNJPA_11540 or BPNJPA_13030

3. Sucrose 6-phosphate fructohydrolase, EC 3.2.1.26
   H2O + 6-Phosphosucrose → D-glucose-6-phosphate + D-Fructose  (cytosol)
   Genes: BPNJPA_04105 or BPNJPA_11540 or BPNJPA_13030

4. sucrose alpha-glucohydrolase, EC 3.2.1.26, 3.2.1.48
   H2O + Sucrose → ALPHA-D-GLUCOSE + FRUCTOSE  (cytosol)
   Genes: BPNJPA_04105 or BPNJPA_11540 or BPNJPA_13030

5. R06102, EC 3.2.1.26
   H2O + 6-Phosphosucrose → FRUCTOSE + 6-O-phosphonato-alpha-D-glucopyranose  (cytosol)
   Genes: BPNJPA_04105 or BPNJPA_11540 or BPNJPA_13030

Genes: BPNJPA_04105, BPNJPA_11540, BPNJPA_13030

Subsystem: inulin degradation